Nucleotide interconversion in Escherichia coli DEC12B
Subsystem of AGORA2 Escherichia coli DEC12B, a genome-scale metabolic model of Escherichia coli DEC12B, version 2.01. It holds 85 reactions and 74 genes.

1. 2,3-Cyclic UMP 3-nucleotidohydrolase, EC 3.1.4.16
   2,3-cyclic UMP(1-) + H2O → 3-UMP(2-) + H+  (cytosol)
   Genes: BD23_RS00420

2. 2,3-Cyclic CMP 3-nucleotidohydrolase, EC 3.1.4.16
   2,3-Cyclic CMP + H2O → 3-cmp + H+  (cytosol)
   Genes: BD23_RS00420

3. 2,3-Cyclic AMP 3-nucleotidohydrolase, EC 3.1.4.16
   2,3-Cyclic AMP + H2O → 3-AMP(2-) + H+  (cytosol)
   Genes: BD23_RS00420

4. 2,3-Cyclic GMP 3-nucleotidohydrolase, EC 3.1.4.16
   2,3-Cyclic GMP + H2O → 3-GMP + H+  (cytosol)
   Genes: BD23_RS00420

5. Adenylate Kinase, EC 2.7.4.3
   AMP + ATP ⇌ 2 ADP  (cytosol)
   Genes: 868192.3.703_17.peg

6. adenylate kinase (Inorganic triphosphate), EC 2.7.4.3
   AMP + triphosphate(5-) ⇌ ADP + Diphosphate  (cytosol)
   Genes: WP_001220233.1 or BD23_RS22405

7. Adentylate Kinase (GTP), EC 2.7.4.10, 2.7.4.4
   AMP + GTP ⇌ ADP + GDP  (cytosol)
   Genes: 868192.3.703_17.peg

8. Adenylate Cyclase, EC 4.6.1.1
   ATP → 3,5-cyclic AMP(1-) + Diphosphate  (cytosol)
   Genes: (BD23_RS04145 or WP_000281680.1 or BD23_RS07060) or (BD23_RS07060 or WP_000281680.1 or BD23_RS04145)

9. 3, 5-Cyclic-Nucleotide Phosphodiesterase, EC 3.1.4.17, 3.1.4.53
   3,5-cyclic AMP(1-) + H2O → AMP + H+  (cytosol)
   Genes: BD23_RS07160

10. ADPribose Diphosphatase, EC 3.6.1.13
   ADPribose + H2O → AMP + 2 H+ + alpha-D-Ribose 5-phosphate  (cytosol)
   Genes: BD23_RS07150 or WP_000917117.1

11. AMP nucleosidase, EC 3.2.2.4
   AMP + H2O → Adenine + alpha-D-Ribose 5-phosphate  (cytosol)
   Genes: WP_001060244.1 or BD23_RS13375

12. adenine deaminase, EC 3.5.4.2
   Adenine + H2O + H+ → Hypoxanthine + Ammonium  (cytosol)
   Genes: WP_001065694.1 or BD23_RS03455

13. hypoxanthine dehydrogenase, EC 1.17.1.4
   H2O + Hypoxanthine + NAD+ → H+ + NADH + Xanthine  (cytosol)
   Genes: BD23_RS23415 or BD23_RS08175 or BD23_RS08170 or BD23_RS08165

14. Purine-Nucleoside Phosphorylase (Xanthosine), EC 2.4.2.-, 2.4.2.1
   phosphate + xanthosine ⇌ alpha-D-Ribose 1-phosphate + Xanthine  (cytosol)
   Genes: BD23_RS24795 or BD23_RS10915 or (WP_000084573.1 or WP_000224877.1)

15. Purine-Nucleoside Phosphorylase (Adenosine), EC 2.4.2.1
   Adenosine + phosphate ⇌ Adenine + alpha-D-Ribose 1-phosphate  (cytosol)
   Genes: BD23_RS24795 or BD23_RS10915 or (WP_000224877.1 or WP_000084573.1)

16. Ap4A hydrolase, EC 3.6.1.41
   P(1),P(4)-bis(5-adenosyl) tetraphosphate(4-) + H2O → 2 ADP + 2 H+  (cytosol)
   Genes: BD23_RS24480

17. 3, 5-Bisphosphate Nucleotidase, EC 3.1.3.7, 3.1.3.97
   H2O + adenosine 3,5-bismonophosphate(4-) → AMP + phosphate  (cytosol)
   Genes: BD23_RS00415

18. 3,5-Cyclic-nucleotide 5-nucleotidohydrolase
   3,5-Cyclic nucleotide + H2O ⇌ Nucleoside 5-phosphate  (cytosol)
   Genes: BD23_RS07160

19. ATPcytidine 5-Phosphotransferase, EC 2.7.1.213, 2.7.1.48
   ATP + Cytidine → ADP + CMP + H+  (cytosol)
   Genes: BD23_RS12690 or WP_001295424.1 or (BD23_RS08565 or WP_000808376.1)

20. cytidine kinase (GTP), EC 2.7.1.213, 2.7.1.48
   Cytidine + GTP → CMP + GDP + H+  (cytosol)
   Genes: BD23_RS12690 or WP_001295424.1 or (BD23_RS08565 or WP_000808376.1)

21. Cytidylate Kinase (CMP), EC 2.7.4.14, 2.7.4.25
   ATP + CMP ⇌ ADP + CDP  (cytosol)
   Genes: WP_000125016.1 or BD23_RS19665

22. adenylate kinase (CTP)
   AMP + CTP ⇌ ADP + CDP  (cytosol)
   Genes: 868192.3.703_17.peg

23. Nucleoside-Diphosphate Kinase (ATP:CDP), EC 2.7.4.6
   ATP + CDP ⇌ ADP + CTP  (cytosol)
   Genes: BD23_RS10405 or WP_000963837.1

24. dCTP deaminase, EC 3.5.4.13
   CTP + H2O + H+ → Ammonium + UTP  (cytosol)
   Genes: BD23_RS12695 or WP_001234767.1

25. CTP Synthase (NH3), EC 6.3.4.2
   ATP + Ammonium + UTP → ADP + CTP + 2 H+ + phosphate  (cytosol)
   Genes: BD23_RS08690 or (WP_000207683.1 or BD23_RS06365)

26. ribonucleoside-triphosphate reductase (CTP), EC 1.17.4.2
   CTP + Reduced thioredoxin → dCTP + H2O + Oxidized thioredoxin  (cytosol)
   Genes: BD23_RS00310

27. adenylate kinase (dCTP)
   AMP + dCTP ⇌ ADP + dCDP  (cytosol)
   Genes: 868192.3.703_17.peg

28. Cytidylate Kinase (dCMP), EC 2.7.4.13, 2.7.4.14, 2.7.4.25
   ATP + dCMP ⇌ ADP + dCDP  (cytosol)
   Genes: BD23_RS19665 or WP_000125016.1

29. Nucleoside-Diphosphate Kinase (ATP:dCDP), EC 2.7.4.6
   ATP + dCDP ⇌ ADP + dCTP  (cytosol)
   Genes: BD23_RS10405 or WP_000963837.1

30. dCTP deaminase, EC 3.5.4.13
   dCTP + H2O + H+ → dUTP + Ammonium  (cytosol)
   Genes: BD23_RS12695 or WP_001234767.1

31. adenylate kinase (dUTP)
   AMP + dUTP ⇌ ADP + dUDP  (cytosol)
   Genes: 868192.3.703_17.peg

32. Nucleoside-Diphosphate Kinase (ATP:dUDP), EC 2.7.4.6
   ATP + dUDP ⇌ ADP + dUTP  (cytosol)
   Genes: BD23_RS10405 or WP_000963837.1

33. ATP:dUMP Phosphotransferase, EC 3.2.1.18
   ATP + dUMP ⇌ ADP + dUDP  (cytosol)
   Genes: WP_001295237.1 or BD23_RS03330 or BD23_RS01325

34. UTPcytidine 5-phosphotransferase, EC 2.7.1.48
   Cytidine + UTP → CMP + H+ + UDP  (cytosol)
   Genes: BD23_RS12690 or WP_001295424.1 or (BD23_RS08565 or WP_000808376.1)

35. Nucleoside-Diphosphate Kinase (ATP:UDP), EC 2.7.4.6
   ATP + UDP ⇌ ADP + UTP  (cytosol)
   Genes: 868192.3.3413_16.peg

36. ribonucleoside-triphosphate reductase (UTP), EC 1.17.4.2
   Reduced thioredoxin + UTP → dUTP + H2O + Oxidized thioredoxin  (cytosol)
   Genes: BD23_RS00310

37. Uridine triphosphate:AMP phosphotransferase, EC 2.7.4.10
   AMP + UTP ⇌ ADP + UDP  (cytosol)
   Genes: 868192.3.703_17.peg

38. Ribonucleoside-Diphosphate Reductase (CDP), EC 1.17.4.1
   CDP + Reduced thioredoxin → dCDP + H2O + Oxidized thioredoxin  (cytosol)
   Genes: BD23_RS11675 or (BD23_RS09235 and BD23_RS09245 and BD23_RS09240) or BD23_RS11680

39. Deoxyguanylate Kinase (dGMP:ATP), EC 2.7.4.12, 2.7.4.13, 2.7.4.8
   ATP + dGMP ⇌ ADP + dGDP  (cytosol)
   Genes: (BD23_RS01325 or BD23_RS03330 or WP_001295237.1) or (WP_001295237.1 or BD23_RS01325 or BD23_RS03330)

40. adenylate kinase (dGTP)
   AMP + dGTP ⇌ ADP + dGDP  (cytosol)
   Genes: 868192.3.703_17.peg

41. Nucleoside-Diphosphate Kinase (ATP:dGDP), EC 2.7.4.6
   ATP + dGDP ⇌ ADP + dGTP  (cytosol)
   Genes: BD23_RS10405 or WP_000963837.1

42. Deoxyuridine Kinase (ATP:Deoxyuridine), EC 2.7.1.145, 2.7.1.21
   ATP + Deoxyuridine → ADP + dUMP + H+  (cytosol)
   Genes: (WP_000068079.1 or BD23_RS17790) or WP_001173673.1

43. Thymidylate Synthase, EC 2.1.1.45
   dUMP + 5,10-Methylenetetrahydrofolate → 7,8-Dihydrofolate + dTMP  (cytosol)
   Genes: 868192.3.3874_20.peg

44. DTMP Kinase, EC 2.7.4.12, 2.7.4.13, 2.7.4.9
   ATP + dTMP → ADP + dTDP  (cytosol)
   Genes: WP_001257000.1 or BD23_RS18485

45. adenylate kinase (dTTP)
   AMP + dTTP ⇌ ADP + dTDP  (cytosol)
   Genes: 868192.3.703_17.peg

46. Nucleoside-Diphosphate Kinase (ATP:dTDP), EC 2.7.4.6
   ATP + dTDP ⇌ ADP + dTTP  (cytosol)
   Genes: BD23_RS10405 or WP_000963837.1

47. Deoxyuridine Phosphorylase, EC 2.4.2.1, 2.4.2.2, 2.4.2.3, 2.4.2.4
   Deoxyuridine + phosphate ⇌ 2-Deoxy-D-ribose 1-phosphate + uracil  (cytosol)
   Genes: BD23_RS24795 or (WP_000224877.1 or WP_000084573.1)

48. guanosine-5-triphosphate,3-diphosphate diphosphatase, EC 3.6.1.40
   Guanosine 3-diphosphate 5-triphosphate + H2O → H+ + phosphate + Guanosine 3,5-bis(diphosphate)  (cytosol)
   Genes: BD23_RS04005 or WP_001299253.1

49. guanosine-3,5-bis(diphosphate) 3-diphosphatase, EC 3.1.7.2
   H2O + Guanosine 3,5-bis(diphosphate) → GDP + Diphosphate  (cytosol)
   Genes: BD23_RS08670 or BD23_RS03340

50. Inosine hydrolase, EC 3.2.2.8
   H2O + Inosine → Hypoxanthine + D-ribose  (cytosol)
   Genes: BD23_RS24585 or BD23_RS12000

51. Nucleoside-Diphosphate Kinase (ATP:GDP), EC 2.7.4.6
   ATP + GDP ⇌ ADP + GTP  (cytosol)
   Genes: BD23_RS10405 or WP_000963837.1

52. Nucleoside-Diphosphate Kinase (ATP:DIDP), EC 2.7.4.6
   ATP + dIDP ⇌ ADP + dITP(4-)  (cytosol)
   Genes: WP_000963837.1

53. ATP:nucleoside-phosphate phosphotransferase
   ATP + Nucleoside phosphate ⇌ ADP + Nucleoside diphosphate  (cytosol)
   Genes: BD23_RS03330 or BD23_RS01325 or WP_001295237.1

54. 5-Nucleotidase (dAMP), EC 3.1.3.5, 3.1.3.89
   dAMP(2-) + H2O → 2-deoxyadenosine + phosphate  (cytosol)
   Genes: BD23_RS22375

55. Deoxyadenosine Deaminase, EC 3.5.4.4
   2-deoxyadenosine + H2O + H+ → Deoxyinosine + Ammonium  (cytosol)
   Genes: WP_000567490.1 or BD23_RS15795

56. 5-Nucleotidase (AMP), EC 3.1.3.5
   AMP + H2O → Adenosine + phosphate  (cytosol)
   Genes: BD23_RS22375

57. Adenosine Kinase, EC 2.7.1.20, 2.7.1.74
   Adenosine + ATP → ADP + AMP + H+  (cytosol)
   Genes: BD23_RS24235 or WP_001269519.1

58. 5-Nucleotidase (dGMP), EC 3.1.3.5, 3.1.3.89
   dGMP + H2O → Deoxyguanosine + phosphate  (cytosol)
   Genes: BD23_RS22375

59. 3, 5-Cyclic-Nucleotide Phosphodiesterase, EC 3.1.4.17, 3.1.4.35
   3,5-cyclic GMP(1-) + H2O → GMP + H+  (cytosol)
   Genes: BD23_RS07160

60. Guanylate Kinase (GMP:ATP), EC 2.7.4.8
   ATP + GMP ⇌ ADP + GDP  (cytosol)
   Genes: (WP_001295237.1 or BD23_RS03330 or BD23_RS01325) or (BD23_RS01325 or BD23_RS03330 or WP_001295237.1)

61. guanylate kinase (GMPdATP), EC 2.7.4.8
   dATP + GMP ⇌ dADP + GDP  (cytosol)
   Genes: BD23_RS03330 or BD23_RS01325 or WP_001295237.1

62. adenylate kinase (dATP)
   AMP + dATP ⇌ ADP + dADP  (cytosol)
   Genes: 868192.3.703_17.peg

63. Nucleoside-Diphosphate Kinase (ATP:dADP), EC 2.7.4.6
   ATP + dADP ⇌ ADP + dATP  (cytosol)
   Genes: BD23_RS10405 or WP_000963837.1

64. ATP:AMP Phosphotransferase Ec:2.7.4.11
   ATP + dAMP(2-) ⇌ ADP + dADP  (cytosol)
   Genes: BD23_RS22405 or WP_001220233.1

65. GMP Reductase, EC 1.7.1.7
   GMP + 2 H+ + NADPH → IMP + NADP+ + Ammonium  (cytosol)
   Genes: 868192.3.306.peg

66. Adenylosuccinate Synthase, EC 6.3.4.4
   L-aspartate + GTP + IMP → N6-(1,2-Dicarboxyethyl)-AMP + GDP + 2 H+ + phosphate  (cytosol)
   Genes: 868192.3.5517.peg

67. IMP Dehydrogenase, EC 1.1.1.205
   H2O + IMP + NAD+ → H+ + NADH + Xanthosine 5-phosphate  (cytosol)
   Genes: 868192.3.3402_19.peg

68. GMP Synthase, EC 6.3.5.2
   ATP + L-glutamine + H2O + Xanthosine 5-phosphate → AMP + L-glutamate + GMP + 2 H+ + Diphosphate  (cytosol)
   Genes: 868192.3.3403_17.peg

69. 5-Nucleotidase (GMP), EC 3.1.3.5
   GMP + H2O → Guanosine + phosphate  (cytosol)
   Genes: BD23_RS22375

70. Guanosine ribohydrolase, EC 3.2.2.1
   Guanosine + H2O → Guanine + D-ribose  (cytosol)
   Genes: BD23_RS24585 or BD23_RS12000

71. guanosine kinase, EC 2.7.1.73
   ATP + Guanosine → ADP + GMP + H+  (cytosol)
   Genes: BD23_RS22390

72. Guanosine Aminohydrolase, EC 3.5.4.15
   Guanosine + H2O + H+ ⇌ Ammonium + xanthosine  (cytosol)
   Genes: BD23_RS12835

73. Xanthosine hydrolase, EC 3.2.2.8
   H2O + xanthosine → D-ribose + Xanthine  (cytosol)
   Genes: BD23_RS24585 or BD23_RS12000

74. 5-Nucleotidase (XMP), EC 3.1.3.5
   H2O + Xanthosine 5-phosphate → phosphate + xanthosine  (cytosol)
   Genes: BD23_RS22375

75. Ribonucleoside-Diphosphate Reductase (ADP), EC 1.17.4.1
   ADP + Reduced thioredoxin → dADP + H2O + Oxidized thioredoxin  (cytosol)
   Genes: BD23_RS11675 or (BD23_RS09240 and BD23_RS09245 and BD23_RS09235) or BD23_RS11680

76. Ribonucleoside-Diphosphate Reductase (GDP), EC 1.17.4.1
   GDP + Reduced thioredoxin → dGDP + H2O + Oxidized thioredoxin  (cytosol)
   Genes: BD23_RS11675 or (BD23_RS09235 and BD23_RS09245 and BD23_RS09240) or BD23_RS11680

77. Ribonucleoside-Diphosphate Reductase (UDP), EC 1.17.4.1
   Reduced thioredoxin + UDP → dUDP + H2O + Oxidized thioredoxin  (cytosol)
   Genes: BD23_RS11675 or (BD23_RS09235 and BD23_RS09245 and BD23_RS09240) or BD23_RS11680

78. ribonucleoside-triphosphate reductase (ATP), EC 1.17.4.2
   ATP + Reduced thioredoxin → dATP + H2O + Oxidized thioredoxin  (cytosol)
   Genes: BD23_RS00310

79. ribonucleoside-triphosphate reductase (GTP), EC 1.17.4.2
   GTP + Reduced thioredoxin → dGTP + H2O + Oxidized thioredoxin  (cytosol)
   Genes: BD23_RS00310

80. Sulfate Adenylyltransferase, EC 2.7.7.4
   ATP + H+ + sulfate → 5-adenylyl sulfate(2-) + Diphosphate  (cytosol)
   Genes: 868192.3.3764_9.peg or 868192.3.3765_10.peg or 868192.3.3766_10.peg

81. Adenylyl-Sulfate Kinase, EC 2.7.1.25
   5-adenylyl sulfate(2-) + ATP → ADP + H+ + Phosphoadenosine phosphosulfate  (cytosol)
   Genes: 868192.3.3763.peg

82. Thymidine Kinase (ATP:Thymidine), EC 2.7.1.145, 2.7.1.21
   ATP + Thymidine → ADP + dTMP + H+  (cytosol)
   Genes: (BD23_RS17790 or WP_000068079.1) or WP_001173673.1

83. UMP Kinase, EC 2.7.4.14, 2.7.4.22, 2.7.4.4
   ATP + UMP ⇌ ADP + UDP  (cytosol)
   Genes: (BD23_RS22405 or WP_001220233.1) or (BD23_RS03330 or BD23_RS01325 or WP_001295237.1)

84. ITPcytidine 5-phosphotransferase, EC 2.7.4.14
   Cytidine + ITP(3-) → CMP + H+ + IDP(3-)  (cytosol)
   Genes: (WP_000125016.1 or BD23_RS19665) or (BD23_RS08565 or WP_000808376.1)

85. Nucleoside-Diphosphate Kinase (ATP:IDP), EC 2.7.4.6
   ATP + IDP(3-) ⇌ ADP + ITP(3-)  (cytosol)
   Genes: BD23_RS10405 or WP_000963837.1

Genes: BD23_RS00420, WP_001065694.1, BD23_RS03455, 868192.3.703_17.peg, WP_001220233.1, BD23_RS22405, BD23_RS04145, WP_000281680.1, BD23_RS07060, BD23_RS24235, WP_001269519.1, BD23_RS07150, WP_000917117.1, 868192.3.3763.peg, 868192.3.5517.peg, WP_001060244.1, BD23_RS13375, BD23_RS24480, BD23_RS00415, BD23_RS07160, BD23_RS08690, WP_000207683.1, BD23_RS06365, BD23_RS12690, WP_001295424.1, BD23_RS08565, WP_000808376.1, WP_000125016.1, BD23_RS19665, WP_000567490.1, BD23_RS15795, BD23_RS12695, WP_001234767.1, BD23_RS01325, BD23_RS03330, WP_001295237.1, WP_001257000.1, BD23_RS18485, WP_000068079.1, BD23_RS17790, WP_001173673.1, BD23_RS24795, WP_000224877.1, WP_000084573.1, 868192.3.306.peg, 868192.3.3403_17.peg, BD23_RS24585, BD23_RS12000, BD23_RS22390, BD23_RS04005, WP_001299253.1, BD23_RS23415, BD23_RS08175, BD23_RS08170, BD23_RS08165, 868192.3.3402_19.peg, BD23_RS10405, WP_000963837.1, 868192.3.3413_16.peg, BD23_RS22375, BD23_RS08670, BD23_RS03340, BD23_RS10915, BD23_RS11675, BD23_RS09240, BD23_RS09245, BD23_RS09235, BD23_RS11680, BD23_RS00310, 868192.3.3764_9.peg, 868192.3.3765_10.peg, 868192.3.3766_10.peg, 868192.3.3874_20.peg, BD23_RS12835